alpha-Linolenic acid metabolism - Vibrio vulnificus MO6-24/O
KEGG pathway vvm00592
Organism: Vibrio vulnificus MO6-24/O (Prokaryotes > Bacteria > other Gammaproteobacteria > Vibrio)
Derived from the reference map by orthology, which does not show that the pathway is active here.
Only part of this genome's gene assignments is listed here.
Class: Metabolism > Lipid metabolism

## Reactions
* 3-Oxo-OPC8-CoA => OPC6-CoA. OPC6-CoA + Acetyl-CoA <=> CoA + 3-Oxo-OPC8-CoA (R07891, EC 2.3.1.16). Catalysed by acetyl-CoA acyltransferase: VVMO6_00858, VVMO6_02954.
* 3-Oxo-OPC6-CoA => OPC4-CoA. OPC4-CoA + Acetyl-CoA <=> CoA + 3-Oxo-OPC6-CoA (R07895, EC 2.3.1.16). Catalysed by acetyl-CoA acyltransferase: VVMO6_00858, VVMO6_02954.
* 3-Oxo-OPC4-CoA => (+)-7-Isojasmonic acid CoA. (+)-7-Isojasmonic acid CoA + Acetyl-CoA <=> CoA + 3-Oxo-OPC4-CoA (R07899, EC 2.3.1.16). Catalysed by acetyl-CoA acyltransferase: VVMO6_00858, VVMO6_02954.
* Phosphatidylcholine => (9Z,12Z,15Z)-Octadecatrienoic acid. Phosphatidylcholine + H2O <=> 1-Acyl-sn-glycero-3-phosphocholine + (9Z,12Z,15Z)-Octadecatrienoic acid (R07859, EC 3.1.1.4). Catalysed by phospholipase A1/A2: VVMO6_01752.
* Phosphatidylcholine => (9Z,12Z,15Z)-Octadecatrienoic acid. Phosphatidylcholine + H2O <=> 2-Acyl-sn-glycero-3-phosphocholine + (9Z,12Z,15Z)-Octadecatrienoic acid (R07860, EC 3.1.1.32). Catalysed by phospholipase A1/A2: VVMO6_01752.
